EMBL GEMs Streptococcus pneumoniae R6: Membrane Lipid Metabolism
Organism: Streptococcus pneumoniae R6
7 reactions and 8 genes.
The model file names no subsystems; reactions are grouped by the subsystem or pathway that their identifiers have in BiGG, VMH, KEGG or MetaCyc, so a group may be only a fragment of its pathway.

reaction | equation | compartment | EC | gene rule | PMID
Acetyl-CoA C-acetyltransferase | 2 Acetyl-CoA <-> Acetoacetyl-CoA + CoA | cytosol | 2.3.1.9 | - | -
Acetyl-CoA carboxylase | Acetyl-CoA + ATP + Bicarbonate -> ADP + H+ + Malonyl-CoA + Phosphate | cytosol | 6.4.1.2 | NP_357977.1 and NP_357979.1 and NP_357980.1 and NP_357981.1 | -
Malonyl-CoA-ACP transacylase | Acyl carrier protein + Malonyl-CoA <-> CoA + Malonyl-[acyl-carrier protein] | cytosol | 2.3.1.86 | NP_357972.1 and NP_357974.1 | -
Beta-ketoacyl-ACP synthase | Acetyl-ACP + H+ + Malonyl-[acyl-carrier protein] -> Acyl carrier protein + Acetoacetyl-ACP + CO2 | cytosol | 2.3.1.86 | NP_357971.1 or NP_357976.1 | -
Acetyl-CoA ACP transacylase | Acyl carrier protein + Acetyl-CoA <-> Acetyl-ACP + CoA | cytosol | 2.3.1.86 | NP_357971.1 or (NP_357971.1 and NP_357972.1) | -
Beta-ketoacyl-ACP synthase (2) | Acetyl-CoA + H+ + Malonyl-[acyl-carrier protein] -> Acetoacetyl-ACP + CO2 + CoA | cytosol | 2.3.1.180 | NP_357971.1 | -
Malonyl-ACP decarboxylase | H+ + Malonyl-[acyl-carrier protein] -> Acetyl-ACP + CO2 | cytosol | 4.1.1.87 | NP_357971.1 | -

Genes: NP_357977.1, NP_357979.1, NP_357980.1, NP_357981.1, NP_357971.1, NP_357972.1, NP_357976.1, NP_357974.1